Model Exported from COBRA Toolbox (emilpaulitz/PCM): Glyoxylate and dicarboxylate metabolism
Organism: an organism or community that the file does not name
8 reactions and 5 genes.

1. isocitrate hydro-lyase (cis-aconitate-forming), EC 4.2.1.3
   Isocitrate <-> H2O, water + cis-Aconitate  (chloroplast)
   Genes: ATTaz_0_2G13570

2. acetyl-CoA:oxaloacetate C-acetyltransferase (thioester-hydrolysing), EC 2.3.3.1, 2.3.3.3, 2.3.3.5, 2.3.3.16
   H2O, water + [FA0705] CoA 2:0 [Acetyl coenzyme A] + Oxaloacetate -> CoA + H+, proton + Citrate  (chloroplast)

3. L-glutamate:ferredoxin oxidoreductase (transaminating), EC 1.4.7.1
   alpha-Ketoglutarate, 2-Oxoglutarate + Glutamine + 2 H+, proton + 2 Reduced ferredoxin -> 2 Glutamate + 2 Oxidized ferredoxin  (chloroplast)
   Genes: ATTaz_0_2G40130 or ATTaz_0_5G13060 or ATTaz_0_5G52130

4. citrate hydro-lyase (cis-aconitate-forming), EC 4.2.1.3
   Citrate <-> H2O, water + cis-Aconitate  (chloroplast)
   Genes: ATTaz_0_2G13570

5. 10-formyltetrahydrofolate amidohydrolase, EC 3.5.1.10
   H2O, water + 10-Formyltetrahydrofolate -> Formate + H+, proton + 5,6,7,8-Tetrahydrofolate  (chloroplast)
   Note: Evidence and GPR from Uniprot or BRENDA

6. D-glycerate:NAD+ 2-oxidoreductase, EC 1.1.1.26, 1.1.1.29, 1.1.1.81
   NADH + Hydroxypyruvate -> NAD+ + Glycerate  (chloroplast)
   Note: Imported from aragem model, gpr from Uniprot

7. hydrogen-peroxide:hydrogen-peroxide oxidoreductase, EC 1.11.1.21, 1.11.1.6
   2 Hydrogen peroxide -> 2 H2O, water + O2, oxygen  (chloroplast)
   Note: Imported from aragem model, gpr from Uniprot

8. D-glycerate:NADP+ 2-oxidoreductase, EC 1.1.1.79, 1.1.1.81
   NADPH + Hydroxypyruvate -> NADP+ + Glycerate  (chloroplast)
   Genes: At1g17650
   Note: Imported from aragem model, gpr from Uniprot